A KEGG organism pathway
Organism: Streptococcus gallolyticus subsp. gallolyticus ATCC 43143 (Prokaryotes > Bacteria > Bacilli > Streptococcus)
Genes are placed on KEGG's reference pathway by orthology. The organism may not use every step.

[Reactions]
5-Oxopentanoate <=> Glutarate. 5-Oxopentanoate + NAD+ + H2O <=> Glutarate + NADH + H+ (R02401, EC 1.2.1.20). Catalysed by succinate-semialdehyde dehydrogenase / glutarate-semialdehyde dehydrogenase: gabD (SGGB_0908).
Enzyme N6-(dihydrolipoyl)lysine => Enzyme N6-(lipoyl)lysine. Enzyme N6-(dihydrolipoyl)lysine + NAD+ <=> Enzyme N6-(lipoyl)lysine + NADH + H+ (R07618, EC 1.8.1.4). Catalysed by dihydrolipoyl dehydrogenase: pdhD (SGGB_0855).

This pathway is Lysine degradation - Streptococcus gallolyticus subsp. gallolyticus ATCC 43143.
KEGG pathway sgt00310
Class: Metabolism > Amino acid metabolism
